One subsystem of Phenylobacterium-zucineum (paromita98/RECONSTRUCTION-OF-GENOME-SCALE-METABOLIC-MODEL), a genome-scale metabolic model of Phenylobacterium zucineum: 3 reactions and 1 gene.

- NAD + D-Lactate ⇌ Pyruvate + H+ + NADH in the cytosol. (R)-Lactate:NAD+ oxidoreductase (EC 1.1.1.28), no gene assigned.
- 2-Oxoglutarate + L-Alanine ⇌ Pyruvate + L-Glutamate in the cytosol. L-Alanine:2-oxoglutarate aminotransferase (EC 2.6.1.2), no gene assigned.
- H2O + NAD + L-Glutamate ⇌ H+ + NH3 + NADH + 2-Oxoglutarate in the cytosol. L-Glutamate:NAD+ oxidoreductase (deaminating) (EC 1.4.1.3), encoded by NC_011144_1_3301074_3299749.

Subsystem: L-alanine degradation II (to D-lactate)